Path2Models BMID000000141219: Chloroalkane and chloroalkene degradation
Organism: Staphylococcus aureus (strain Mu3 / ATCC 700698)
5 reactions and 5 genes.
The model assigns no subsystems; reactions are grouped by the KEGG pathway of their KEGG reaction, so a group may be only a fragment of its pathway. Arrows are two-way because the pipeline did not curate directions.

1. trans-3-Chloro-2-propene-1-ol:NAD+ oxidoreductase (MNXR15972_i), EC 1.1.1.1
   H(+) + NADH(2-) + trans-3-Chloroallyl aldehyde ⇌ 3-chloroprop-2-en-1-ol + NAD(+)  (intracellular)
   Genes: SAHV_0147 or SAHV_0603

2. cis-3-chloro-2-propene-1-ol:NAD+ oxidoreductase (MNXR15973_i), EC 1.1.1.1
   H(+) + NADH(2-) + cis-3-Chloroallyl aldehyde ⇌ cis-3-chloroprop-2-en-1-ol + NAD(+)  (intracellular)
   Genes: SAHV_0147 or SAHV_0603

3. Chloroacetaldehyde:NAD+ oxidoreductase (MNXR16009_i), EC 1.2.1.-, 1.2.1.3
   2 H(+) + NADH(2-) + chloroacetate ⇌ chloroacetaldehyde + H2O + NAD(+)  (intracellular)
   Genes: SAHV_0166 or SAHV_1905 or SAHV_2106

4. R05237 (MNXR15975_i), EC 1.2.1.3
   H2O + trans-3-Chloroallyl aldehyde ⇌ 2 H(+) + 3-chloroacrylate  (intracellular)
   Genes: SAHV_0166 or SAHV_1905 or SAHV_2106

5. R05238 (MNXR59811_i), EC 1.2.1.3
   H2O + cis-3-Chloroallyl aldehyde ⇌ 2 H(+) + cis-3-Chloroacrylic acid  (intracellular)
   Genes: SAHV_0166 or SAHV_1905 or SAHV_2106